AGORA2 Staphylococcus aureus subsp aureus 21305: Butanoate metabolism
Organism: Staphylococcus aureus subsp aureus 21305
5 reactions and 5 genes.

1. acetolactate decarboxylase, EC 4.1.1.5
   (S)-2-Acetolactate + H+ => (R)-Acetoin + CO2  (cytosol)
   Genes: SA21305_RS07660 or SA21305_RS05130
   MetaNetX MNXR79588

2. acetoin dehydrogenase complex, EC 2.3.1.190
   (R)-Acetoin + CoA + NAD+ <=> Acetaldehyde + Acetyl-CoA + H+ + NADH  (cytosol)
   MetaNetX MNXR9077

3. R R butanediol dehydrogenase, EC 1.1.1.4
   R R 2 3 Butanediol + NAD+ <=> (R)-Acetoin + H+ + NADH  (cytosol)
   Genes: SA21305_RS10960
   MetaNetX MNXR79587

4. acyl-CoA dehydrogenase (butanoyl-CoA), EC 1.3.8.1
   crotonoyl-CoA(4-) + H+ + NADH <=> Butanoyl-CoA + NAD+  (cytosol)
   Genes: SA21305_RS08035 or SA21305_RS07315
   MetaNetX MNXR410

5. acyl-CoA dehydrogenase (hexanoyl-CoA), EC 1.3.8.1
   H+ + trans-Hex-2-enoyl-CoA + NADH <=> Hexanoyl-CoA (n-C6:0CoA) + NAD+  (cytosol)
   Genes: SA21305_RS07315 or SA21305_RS08035
   MetaNetX MNXR413

Genes: SA21305_RS07660, SA21305_RS05130, SA21305_RS08035, SA21305_RS07315, SA21305_RS10960